Pseudomonas_E_sp_S36_bc31_testmultiplegenomes (TheMEMOLab/SalmonMicrobialGenomeAtlas_SMGA): Lysine degradation
Organism: an organism or community that the file does not name
8 reactions and 8 genes.
The model file names no subsystems; reactions are grouped by the subsystem or pathway that their identifiers have in BiGG, VMH, KEGG or MetaCyc, so a group may be only a fragment of its pathway.

reaction | equation | compartment | EC | gene rule | PMID
L lysine NADPH oxygen oxidoreductase 6 hydroxylating | O2 + NADPH + L-Lysine → H2O + NADP+ + N6-Hydroxy-L-lysine | cytosol | 1.14.13.59 | Pseudomonas_E_sp._S36_bc31__testmultiplegenomes.RAST.CDS.2148 | -
Acetyl CoA N6 hydroxy L lysine 6 acetyltransferase | Acetyl-CoA + N6-Hydroxy-L-lysine → CoA + N6-Acetyl-N6-hydroxylysine | cytosol | 2.3.1.102 | Pseudomonas_E_sp._S36_bc31__testmultiplegenomes.RAST.CDS.6251 | -
L Lysine oxygen 2 oxidoreductase decarboxylating | O2 + L-Lysine → H2O + CO2 + 5-Aminopentanamide | cytosol | 1.13.12.2 | Pseudomonas_E_sp._S36_bc31__testmultiplegenomes.RAST.CDS.4806 or Pseudomonas_E_sp._S36_bc31__testmultiplegenomes.RAST.CDS.4807 | -
5 Aminopentanamide amidohydrolase | H2O + 5-Aminopentanamide → Ammonium + 5-Aminopentanoate | cytosol | 3.5.1.30 | Pseudomonas_E_sp._S36_bc31__testmultiplegenomes.RAST.CDS.4805 | -
5 Aminopentanoate 2 oxoglutarate aminotransferase | 2-Oxoglutarate + 5-Aminopentanoate ⇌ L-Glutamate + 5-Oxopentanoate | cytosol | 2.6.1.48 | Pseudomonas_E_sp._S36_bc31__testmultiplegenomes.RAST.CDS.3957 | -
L lysine carboxy lyase cadaverine forming | H+ + L-Lysine → CO2 + 1,5-Diaminopentane | cytosol | 4.1.1.18 | Pseudomonas_E_sp._S36_bc31__testmultiplegenomes.RAST.CDS.668 | -
L Pipecolate oxygen 1 6 oxidoreductase | O2 + L-pipecolic acid; piperidine-2-carboxylic acid → H+ + Hydrogen peroxide + 2,3,4,5-Tetrahydropyridine-2-carboxylate | cytosol | 1.5.3.7 | Pseudomonas_E_sp._S36_bc31__testmultiplegenomes.RAST.CDS.3551 | -
R04175 | 6-Amino-2-oxohexanoate → H2O + H+ + Delta1-Piperideine-2-carboxylate | cytosol | - | unknown gene | -

Genes: Pseudomonas_E_sp._S36_bc31__testmultiplegenomes.RAST.CDS.2148, Pseudomonas_E_sp._S36_bc31__testmultiplegenomes.RAST.CDS.4806, Pseudomonas_E_sp._S36_bc31__testmultiplegenomes.RAST.CDS.4807, Pseudomonas_E_sp._S36_bc31__testmultiplegenomes.RAST.CDS.668, Pseudomonas_E_sp._S36_bc31__testmultiplegenomes.RAST.CDS.3551, Pseudomonas_E_sp._S36_bc31__testmultiplegenomes.RAST.CDS.4805, Pseudomonas_E_sp._S36_bc31__testmultiplegenomes.RAST.CDS.3957, Pseudomonas_E_sp._S36_bc31__testmultiplegenomes.RAST.CDS.6251